AGORA2 Comamonas testosteroni S44: Lipopolysaccharide biosynthesis
Organism: Comamonas testosteroni S44
30 reactions and 13 genes.

reaction | equation | compartment | EC | gene rule | PMID
3-deoxy-D-manno-octulosonic-acid 8-phosphate synthease, reversible | D-Arabinose 5-phosphate + H2O + Phosphoenolpyruvate ⇌ 3-Deoxy-D-manno-octulosonate 8-phosphate + phosphate | cytosol | 2.5.1.55 | CTS44_RS08260 | -
3-deoxy-manno-octulosonate-8-phosphatase | H2O + 3-Deoxy-D-manno-octulosonate 8-phosphate → 3-Deoxy-D-manno-2-octulosonate + phosphate | cytosol | 3.1.3.45 | CTS44_RS13580 | -
3-deoxy-manno-octulosonate cytidylyltransferase | CTP + 3-Deoxy-D-manno-2-octulosonate → CMP-3-deoxy-D-manno-octulosonate + Diphosphate | cytosol | 2.7.7.38 | CTS44_RS04680 | -
3-deoxy-D-manno-octulosonic acid transferase | CMP-3-deoxy-D-manno-octulosonate + KDO-lipid IV(A) ⇌ CMP + H+ + KDO(2)-lipid IV(A) | cytosol | 2.4.99.13 | CTS44_RS15320 | -
Endotoxin Synthesis (lauroyl transferase) | Dodecanoyl-ACP (n-C12:0ACP) + KDO(2)-lipid IV(A) → acyl carrier protein + KDO(2)-lipid IV(A) with laurate | cytosol | 2.3.1.- | CTS44_RS02460 or CTS44_RS02465 | -
Endotoxin Synthesis (myristoyl transferase) | KDO(2)-lipid IV(A) with laurate + Myristoyl-ACP (n-C14:0ACP) → acyl carrier protein + KDO(2)-lipid (A) | cytosol | 2.3.1.- | - | -
heptosyltransferase I (LPS core synthesis) | ADP-L-glycero-D-manno-heptose + KDO(2)-lipid (A) → ADP + H+ + heptosyl-kdo2-lipidA | cytosol | 2.4.1.- | - | -
heptosyltransferase II (LPS core synthesis) | ADP-L-glycero-D-manno-heptose + heptosyl-kdo2-lipidA → ADP + H+ + heptosyl-heptosyl-kdo2-lipidA | cytosol | 2.4.1.- | - | -
LPS heptose kinase I (LPS core synthesis) | ATP + heptosyl-heptosyl-kdo2-lipidA → ADP + H+ + phospho-heptosyl-heptosyl-kdo2-lipidA | cytosol | 2.7.1.166 | - | -
heptosyltransferase III (LPS core synthesis) | ADP-L-glycero-D-manno-heptose + phospho-heptosyl-heptosyl-kdo2-lipidA → ADP + H+ + heptosyl-phospho-heptosyl-heptosyl-kdo2-lipidA | cytosol | 2.4.1.- | - | -
LPS heptose kinase II (LPS core synthesis) | ATP + heptosyl-phospho-heptosyl-heptosyl-kdo2-lipidA → ADP + H+ + phospho-heptosyl-phospho-heptosyl-heptosyl-kdo2-lipidA | cytosol | 2.7.1.167 | - | -
3-deoxy-D-manno-octulosonic acid transferase III (LPS core biosynthesis) | CMP-3-deoxy-D-manno-octulosonate + phospho-heptosyl-phospho-heptosyl-heptosyl-kdo2-lipidA → CMP + H+ + kdo-phospho-heptosyl-phospho-heptosyl-heptosyl-kdo2-lipidA | cytosol | 2.4.99.12 | - | -
rhamnosyltransferase I (LPS core biosynthesis) | dTDP-L-rhamnose + kdo-phospho-heptosyl-phospho-heptosyl-heptosyl-kdo2-lipidA → dTDP + H+ + inner core oligosaccharide lipid A (E coli) | cytosol | 2.4.1.- | - | -
glucosyltransferase I (LPS core synthesis) | inner core oligosaccharide lipid A (E coli) + UDPglucose → glucosyl-inner core oligosaccharide lipid A + H+ + UDP | cytosol | 2.4.1.- | - | -
galactosyltransferase I (LPS core synthesis) | glucosyl-inner core oligosaccharide lipid A + UDPglucose → galactosyl-glucosyl-inner core oligosaccharide lipid A + H+ + UDP | cytosol | 2.4.1.- | - | -
glucosyltransferase II (LPS core synthesis) | galactosyl-glucosyl-inner core oligosaccharide lipid A + UDPglucose → glucosyl-galactosyl-glucosyl-inner core oligosaccharide lipid A + H+ + UDP | cytosol | 2.4.1.- | - | -
glucosyltransferase III (LPS core synthesis) | glucosyl-galactosyl-glucosyl-inner core oligosaccharide lipid A + UDPglucose → glucosyl-glucosyl-galactosyl-glucosyl-inner core oligosaccharide lipid A + H+ + UDP | cytosol | 2.4.1.- | - | -
heptosyltransferase IV (LPS core synthesis) | ADP-L-glycero-D-manno-heptose + glucosyl-glucosyl-galactosyl-glucosyl-inner core oligosaccharide lipid A → ADP + core oligosaccharide lipid A + H+ | cytosol | 2.4.1.56 | - | -
3-deoxy-D-manno-octulosonic acid transferase | CMP-3-deoxy-D-manno-octulosonate + 2,3,23-Tetrakis(beta-hydroxymyristoyl)-D-glucosaminyl-1,6-beta-D-glucosamine 1,4-bisphosphate → CMP + H+ + KDO-lipid IV(A) | cytosol | 2.4.99.12 | CTS44_RS15320 | -
sedoheptulose 7-phosphate isomerase (reversible) | Sedoheptulose 7-phosphate ⇌ D-Glycero-D-manno-heptose 7-phosphate | cytosol | 5.3.1.- | - | -
D-glycero-D-manno-heptose 7-phosphate kinase | ATP + D-Glycero-D-manno-heptose 7-phosphate → ADP + D-Glycero-D-manno-heptose 1,7-bisphosphate + H+ | cytosol | 2.7.1.167, 2.7.7.70 | - | -
D-glycero-D-manno-heptose 1,7-bisphosphate phosphatase | D-Glycero-D-manno-heptose 1,7-bisphosphate + H2O → D-Glycero-D-manno-heptose 1-phosphate + phosphate | cytosol | 3.1.3.82, 3.1.3.83 | CTS44_RS17355 | -
D-glycero-D-manno-hepose 1-phosphate adenyltransferase | ATP + D-Glycero-D-manno-heptose 1-phosphate + H+ → ADP-D-glycero-D-manno-heptose + Diphosphate | cytosol | 2.7.1.167, 2.7.7.70 | - | -
ADP-D-glycero-D-manno-heptose epimerase | ADP-D-glycero-D-manno-heptose → ADP-L-glycero-D-manno-heptose | cytosol | 5.1.3.20 | - | -
dTDP-4-dehydrorhamnose reductase, reversible | dTDP-4-dehydro-6-deoxy-L-mannose(2-) + H+ + NADPH ⇌ dTDP-L-rhamnose + NADP+ | cytosol | 1.1.1.133 | CTS44_RS17395 | -
UDP-3-O-acetylglucosamine deacetylase | H2O + UDP-3-O-(3-hydroxytetradecanoyl)-N-acetylglucosamine → Acetate + UDP-3-O-(3-hydroxytetradecanoyl)-D-glucosamine | cytosol | 3.5.1.108 | CTS44_RS19585 | -
UDP-3-O-(3-hydroxymyristoyl)glucosamine acyltransferase | (R)-3-Hydroxytetradecanoyl-[acyl-carrier protein] + UDP-3-O-(3-hydroxytetradecanoyl)-D-glucosamine → acyl carrier protein + H+ + UDP-2,3-bis(3-hydroxytetradecanoyl)glucosamine | cytosol | 2.3.1.191 | CTS44_RS15585 | -
Lipid A disaccaride synthase | 2,3-Bis(3-hydroxytetradecanoyl)-beta-D-glucosaminyl 1-phosphate + UDP-2,3-bis(3-hydroxytetradecanoyl)glucosamine → H+ + Lipid A Disaccharide + UDP | cytosol | 2.4.1.182 | CTS44_RS15570 | -
Tetraacyldisaccharide 4kinase | ATP + Lipid A Disaccharide → ADP + H+ + 2,3,23-Tetrakis(beta-hydroxymyristoyl)-D-glucosaminyl-1,6-beta-D-glucosamine 1,4-bisphosphate | cytosol | 2.7.1.130 | CTS44_RS04690 | -
UDP-sugar hydrolase | H2O + UDP-2,3-bis(3-hydroxytetradecanoyl)glucosamine → 2 H+ + 2,3-Bis(3-hydroxytetradecanoyl)-beta-D-glucosaminyl 1-phosphate + UMP | cytosol | 3.6.1.45 | CTS44_RS23195 | -

Genes: CTS44_RS15320, CTS44_RS02460, CTS44_RS02465, CTS44_RS17355, CTS44_RS04680, CTS44_RS13580, CTS44_RS08260, CTS44_RS15570, CTS44_RS17395, CTS44_RS04690, CTS44_RS15585, CTS44_RS19585, CTS44_RS23195